Aromatic Compound degradation in Clostridium phoceensis GD3
Subsystem of EMBL GEMs Clostridium phoceensis GD3, a genome-scale metabolic model of Clostridium phoceensis GD3. It holds 3 reactions and 1 gene.
The model file names no subsystems; reactions are grouped by the subsystem or pathway that their identifiers have in BiGG, VMH, KEGG or MetaCyc, so a group may be only a fragment of its pathway.

- CoA + 4 H+ + O-Succinylbenzoyl-CoA ⇌ Succinyl-CoA + Benzoyl-CoA in the cytosol. Benzoylsuccinyl-CoA thiolase, no gene assigned.
- 4 H+ + Succinyl-CoA + Benzoate ⇌ Succinate + Benzoyl-CoA in the cytosol. Succinyl:benzoate CoA transferase, encoded by WP_050624947.1.
- 4-Hydroxybenzoate + Succinyl-CoA ⇌ Succinate + 4 hydroxybenoyl CoA in the cytosol. Succinyl:4-hydroxybenzoate CoA transferase, encoded by WP_050624947.1.